Pathway: Aminobenzoate degradation - Ralstonia solanacearum CFBP2957
KEGG pathway rsc00627
Organism: Ralstonia solanacearum CFBP2957 (Prokaryotes > Bacteria > Betaproteobacteria > Ralstonia)
Derived from the reference map by orthology, which does not show that the pathway is active here.
Class: Metabolism > Xenobiotics biodegradation and metabolism

Reactions:
- Benzoyl phosphate => Benzoate. Benzoyl phosphate + H2O <=> Benzoate + Orthophosphate (R01421, EC 3.6.1.7). Catalysed by acylphosphatase: acyP (RCFBP_10093), RCFBP_21268.
- Phenol => 4-Hydroxybenzoate. 4-Hydroxybenzoate <=> Phenol + CO2 (R01238, EC 4.1.1.61). Catalysed by flavin prenyltransferase: ubiX (RCFBP_10551).
- Crotonoyl-CoA => (S)-3-Hydroxybutanoyl-CoA. (S)-3-Hydroxybutanoyl-CoA <=> Crotonoyl-CoA + H2O (R03026, EC 4.2.1.17). Catalysed by enoyl-CoA hydratase: paaF (RCFBP_10586).
- Benzonitrile => Benzoate. Benzonitrile + 2 H2O <=> Benzoate + Ammonia (R05591, EC 3.5.5.1). Catalysed by nitrilase: RCFBP_11842.
- 3-Hydroxyaminophenol <=> Aminohydroquinone (R06988, EC 5.4.4.3). Catalysed by 3-(hydroxyamino)phenol mutase: glnA (RCFBP_20170).
- 3-Hydroxyaminophenol <=> 4-Aminocatechol (R09284, EC 5.4.4.3). Catalysed by 3-(hydroxyamino)phenol mutase: glnA.
